One subsystem of Path2Models BMID000000141954, a genome-scale metabolic model of Salmonella typhimurium (strain 4/74): 2 reactions and 4 genes.
The model assigns no subsystems; reactions are grouped by the KEGG pathway of their KEGG reaction, so a group may be only a fragment of its pathway. Arrows are two-way because the pipeline did not curate directions.

1. L-tyrosine:2-oxoglutarate aminotransferase, EC 2.6.1.1, 2.6.1.5, 2.6.1.57, 2.6.1.9
   2-oxoglutarate + L-tyrosine zwitterion <-> 3-(4-hydroxyphenyl)pyruvate + L-glutamate  (intracellular)
   Genes: STM474_2158 or STM474_4442
   KEGG R00734

2. Prephenate:NAD+ oxidoreductase(decarboxylating), EC 1.3.1.12, 1.3.1.43, 1.3.1.52
   prephenate + NAD(+) <-> NADH(2-) + CO(2) + 3-(4-hydroxyphenyl)pyruvate  (intracellular)
   Genes: STM474_2782 or MetaCyc_GH9O_3372_MONOMER
   KEGG R01728

Genes: STM474_2158, STM474_4442, STM474_2782, MetaCyc_GH9O_3372_MONOMER

Subsystem: Novobiocin biosynthesis